Phenylalanine, tyrosine and tryptophan biosynthesis in Collinsella sp. An268
Subsystem of 1965612.0 (lanl/friendlyNets), a genome-scale metabolic model of Collinsella sp. An268. It holds 12 reactions and 10 genes.
The model file names no subsystems; reactions are grouped by the subsystem or pathway that their identifiers have in BiGG, VMH, KEGG or MetaCyc, so a group may be only a fragment of its pathway.

reaction | equation | compartment | EC | gene rule | PMID
rxn00526_c0: L-arogenate:NADP+ oxidoreductase | Pretyrosine + NADP → L-Tyrosine + NADPH + CO2 | cytosol | 1.3.1.78, 1.3.1.79 | WP_087203696.1 | -
rxn01739_c0: ATP:shikimate 3-phosphotransferase | Shikimate + ATP → 3-phosphoshikimate + ADP + H+ | cytosol | 2.7.1.71 | WP_087203691.1 or WP_087203868.1 | -
rxn02476_c0: Phosphoenolpyruvate:3-phosphoshikimate 5-O-(1-carboxyvinyl)-transferase | Phosphoenolpyruvate + 3-phosphoshikimate ⇌ Phosphate + 5-O--1-Carboxyvinyl-3-phosphoshikimate | cytosol | 2.5.1.19 | WP_087203694.1 | -
rxn01255_c0: 5-O-(1-Carboxyvinyl)-3-phosphoshikimate phosphate-lyase (chorismate-forming) | 5-O--1-Carboxyvinyl-3-phosphoshikimate → Phosphate + Chorismate | cytosol | 4.2.3.5 | WP_087203693.1 | -
rxn01256_c0: Chorismate pyruvatemutase | Chorismate → Prephenate | cytosol | 5.4.99.5 | WP_087203692.1 or WP_087203691.1 or WP_087203692.1 | -
rxn01268_c0: Prephenate:NAD+ oxidoreductase(decarboxylating) | NAD + Prephenate → NADH + p-hydroxyphenylpyruvate + CO2 | cytosol | 1.3.1.12 | WP_087203694.1 | -
rxn01000_c0: prephenate hydro-lyase (decarboxylating; phenylpyruvate-forming) | H+ + Prephenate → Phenylpyruvate + H2O + CO2 | cytosol | 4.2.1.51, 4.2.1.91 | WP_087203691.1 or WP_087203692.1 or WP_087203692.1 | -
rxn01740_c0: Shikimate:NADP+ 3-oxidoreductase | NADP + Shikimate ⇌ 3-Dehydroshikimate + NADPH + H+ | cytosol | 1.1.1.25, 1.1.1.282 | WP_087203691.1 | -
rxn01332_c0: Phosphoenolpyruvate:D-erythrose-4-phosphate C-(1-carboxyvinyl)transferase (phosphate hydrolysing, 2-carboxy-2-oxoethyl-forming) | H2O + Phosphoenolpyruvate + D-Erythrose4-phosphate → Phosphate + DAHP | cytosol | 2.5.1.54, 4.1.2.15 | WP_087204035.1 and WP_087203697.1 | -
rxn02212_c0: 2-Dehydro-3-deoxy-D-arabino-heptonate 7-phosphate phosphate-lyase (cyclyzing) | DAHP → 5-Dehydroquinate + Phosphate | cytosol | 4.2.3.4 | WP_239463027.1 | -
rxn02213_c0: 3-Dehydroquinate hydro-lyase | 5-Dehydroquinate → H2O + 3-Dehydroshikimate | cytosol | 4.2.1.10 | WP_087203690.1 | -
rxn00525_c0: L-arogenate:NAD+ oxidoreductase | NAD + Pretyrosine → NADH + CO2 + L-Tyrosine | cytosol | 1.3.1.43, 1.3.1.79 | WP_087203696.1 | -